AGORA2 Streptococcus pneumoniae GA47562: Alanine and aspartate metabolism
Organism: Streptococcus pneumoniae GA47562
9 reactions and 12 genes.

1. L-alanine dehydrogenase, EC 1.4.1.1
   L-alanine + H2O + NAD+ -> H+ + NADH + Ammonium + Pyruvate  (cytosol)
   Genes: 760841.3.1136.peg or 760841.3.1137.peg

2. Alanine Racemase, EC 5.1.1.1
   L-alanine <-> D-alanine  (cytosol)
   Genes: 760841.3.1594.peg

3. D-alanine--D-alanine ligase (EC 6.3.2.4)
   2 D-alanine + ATP -> ADP + D-Alanyl-D-alanine + H+ + phosphate  (cytosol)

4. Argininosuccinate Lyase, EC 4.3.2.1
   N(omega)-(L-Arginino)succinate <-> L-arginine + Fumarate  (cytosol)
   Genes: 760841.3.42_25.peg or 760841.3.96_26.peg

5. Argininosuccinate Synthase, EC 6.3.4.5
   L-aspartate + ATP + L-citrulline -> AMP + N(omega)-(L-Arginino)succinate + H+ + Diphosphate  (cytosol)
   Genes: 760841.3.95_23.peg

6. Asparagine Synthase (Glutamine-Hydrolysing), EC 6.3.5.4
   L-aspartate + ATP + L-glutamine + H2O -> AMP + L-asparagine + L-glutamate + H+ + Diphosphate  (cytosol)
   Genes: 760841.3.129_11.peg or 760841.3.130_11.peg or 760841.3.133_11.peg

7. L-Asparagine Amidohydrolase / Cyanoamino Acid Metabolism / Nitrogen Metabolism Ec:3.5.1.1 Ec:3.5.1.38
   L-asparagine + H2O -> L-aspartate + Ammonium  (cytosol)
   Genes: 760841.3.1883_15.peg

8. asparagine synthetase, EC 6.3.1.1
   L-aspartate + ATP + Ammonium -> AMP + L-asparagine + H+ + Diphosphate  (cytosol)
   Genes: 760841.3.1853.peg

9. Aspartate Transaminase, EC 2.6.1.1
   2-Oxoglutarate + L-aspartate <-> L-glutamate + Oxaloacetate  (cytosol)
   Genes: 760841.3.1454.peg

Genes: 760841.3.1136.peg, 760841.3.1137.peg, 760841.3.1594.peg, 760841.3.42_25.peg, 760841.3.96_26.peg, 760841.3.95_23.peg, 760841.3.129_11.peg, 760841.3.130_11.peg, 760841.3.133_11.peg, 760841.3.1853.peg, 760841.3.1454.peg, 760841.3.1883_15.peg